Ubiquinone and other terpenoid-quinone biosynthesis in Yarrowia lipolytica
Subsystem of v4.1.2 (Halion1/dFBA-Y.lipo), a genome-scale metabolic model of Yarrowia lipolytica. It holds 10 reactions and 11 genes.

1. 2-hexaprenyl-6-methoxyphenol monooxygenase, EC 1.14.13.-, 2.1.1.114, 2.1.1.201, 2.1.1.64, 2.7.-.-
   2-hexaprenyl-6-methoxyphenol + oxygen → 2-hexaprenyl-6-methoxy-1,4-benzoquinone + H2O  (mitochondrion)
   Genes: YALI0F27247g and YALI0B15664g and YALI0A09042g and YALI0F27313g and YALI0C18205g and YALI0B15884g and YALI0E15224g
   Evidence: PMID 15792955
   Note: Reaction included due to orthology and bidirectional BLAST with S. cerevisiae gene, added by getModelFromHomology, manual curated grRules

2. 2-hexaprenyl-6-methoxy-1,4-benzoquinone methyltransferase, EC 1.14.13.-, 2.1.1.114, 2.1.1.201, 2.1.1.64, 2.7.-.-
   2-hexaprenyl-6-methoxy-1,4-benzoquinone + S-adenosyl-L-methionine → 2-hexaprenyl-6-methoxy-3-methyl-1,4-benzoquinone + H+ + S-adenosyl-L-homocysteine  (mitochondrion)
   Genes: YALI0F27247g and YALI0B15664g and YALI0A09042g and YALI0F27313g and YALI0C18205g and YALI0B15884g and YALI0E15224g
   Evidence: PMID 15792955
   Note: Reaction included due to orthology and bidirectional BLAST with S. cerevisiae gene, added by getModelFromHomology, manual curated grRules

3. quinone oxidoreductase, EC 1.14.13.-, 2.1.1.114, 2.1.1.201, 2.1.1.64, 2.7.-.-
   2-hexaprenyl-6-methoxy-3-methyl-1,4-benzoquinone + H+ + NADH + oxygen → 2-hexaprenyl-5-hydroxy-6-methoxy-3-methyl-1,4-benzoquinone + H2O + NAD  (mitochondrion)
   Genes: YALI0F27247g and YALI0B15664g and YALI0A09042g and YALI0F27313g and YALI0C18205g and YALI0B15884g and YALI0E15224g
   Note: Reaction included due to orthology and bidirectional BLAST with S. cerevisiae gene, added by getModelFromHomology, manual curated grRules

4. hexaprenyldihydroxybenzoate methyltransferase, EC 1.14.13.-, 2.1.1.114, 2.1.1.201, 2.1.1.64, 2.7.-.-
   2-hexaprenyl-5-hydroxy-6-methoxy-3-methyl-1,4-benzoquinone + H+ + S-adenosyl-L-methionine → S-adenosyl-L-homocysteine + ubiquinol-6  (mitochondrion)
   Genes: YALI0F27247g and YALI0B15664g and YALI0A09042g and YALI0F27313g and YALI0C18205g and YALI0B15884g and YALI0E15224g
   Note: Reaction included due to orthology and bidirectional BLAST with S. cerevisiae gene, added by getModelFromHomology, manual curated grRules

5. hydroxybenzoate octaprenyltransferase, EC 2.5.1.39
   4-hydroxybenzoate + hexaprenyl diphosphate → 3-hexaprenyl-4-hydroxybenzoic acid + diphosphate  (mitochondrion)
   Genes: YALI0F05610g
   Note: Reaction included due to orthology and bidirectional BLAST with S. cerevisiae gene, added by getModelFromHomology

6. S-adenosyl-L-methionine:3-hexaprenyl-4,5-dihydroxylate O-methyltransferase, EC 1.14.13.-, 2.1.1.114, 2.1.1.201, 2.1.1.64, 2.7.-.-
   3-hexaprenyl-4,5-dihydroxybenzoic acid + S-adenosyl-L-methionine → 3-hexaprenyl-4-hydroxy-5-methoxybenzoic acid + H+ + S-adenosyl-L-homocysteine  (mitochondrion)
   Genes: YALI0F27247g and YALI0B15664g and YALI0A09042g and YALI0F27313g and YALI0C18205g and YALI0B15884g and YALI0E15224g
   Evidence: PMID 15792955
   Note: Reaction included due to orthology and bidirectional BLAST with S. cerevisiae gene, added by getModelFromHomology, manual curated grRules

7. 2-aminoadipate transaminase, EC 2.6.1.39, 2.6.1.57, 2.6.1.7
   2-oxoadipic acid + L-glutamate ⇌ 2-oxoglutarate + L-2-aminoadipate  (cytoplasm)
   Genes: YALI0E08360g or YALI0E20977g or YALI0E28787g
   Evidence: PMID 10714900, 19342587
   Note: Reaction included due to orthology and bidirectional BLAST with S. cerevisiae gene, added by getModelFromHomology

8. phenylalanine transaminase, EC 2.6.1.39, 2.6.1.57
   2-oxoglutarate + L-phenylalanine ⇌ keto-phenylpyruvate + L-glutamate  (cytoplasm)
   Genes: YALI0E20977g
   Evidence: PMID 9491082, 9491083
   Note: Reaction included due to orthology and bidirectional BLAST with S. cerevisiae gene, added by getModelFromHomology

9. tyrosine transaminase, EC 2.6.1.39, 2.6.1.57
   3-(4-hydroxyphenyl)pyruvate + L-glutamate ⇌ 2-oxoglutarate + L-tyrosine  (cytoplasm)
   Genes: YALI0E20977g
   Evidence: PMID 9491082, 9491083
   Note: Reaction included due to orthology and bidirectional BLAST with S. cerevisiae gene, added by getModelFromHomology

10. tryptophan transaminase, EC 2.6.1.39, 2.6.1.57
   2-oxoglutarate + L-tryptophan → indole-3-pyruvate + L-glutamate  (cytoplasm)
   Genes: YALI0E20977g
   Evidence: PMID 9491082, 9491083
   Note: Reaction included due to orthology and bidirectional BLAST with S. cerevisiae gene, added by getModelFromHomology

Genes: YALI0E08360g, YALI0E20977g, YALI0E28787g, YALI0F27247g, YALI0B15664g, YALI0A09042g, YALI0F27313g, YALI0C18205g, YALI0B15884g, YALI0E15224g, YALI0F05610g